Path2Models BMID000000141855: Valine, leucine and isoleucine degradation
Organism: Streptococcus thermophilus (strain ATCC BAA-250 / LMG 18311)
13 reactions and 9 genes.
The model assigns no subsystems; reactions are grouped by the KEGG pathway of their KEGG reaction, so a group may be only a fragment of its pathway. Arrows are two-way because the pipeline did not curate directions.

1. acetyl-CoA:acetoacetyl-CoA C-acetyltransferase (thioester-hydrolysing, carboxymethyl-forming) (MNXR2982_i), EC 2.3.3.10, 4.1.3.5
   H(+) + CoA + (3S)-3-hydroxy-3-methylglutaryl-CoA(5-) <-> acetoacetyl-CoA(4-) + H2O + acetyl-CoA(4-)  (intracellular)
   Genes: stu0577

2. L-Isoleucine:oxygen oxidoreductase (deaminating) (MNXR5949_i), EC 1.4.3.2
   H2O + L-isoleucine zwitterion + dioxygen <-> NH4(+) + hydrogen peroxide + (S)-3-methyl-2-oxovalerate  (intracellular)
   Genes: stu0590

3. L-Isoleucine:2-oxoglutarate aminotransferase (MNXR31743_i), EC 2.6.1.42, 2.6.1.67
   2-oxoglutarate + L-isoleucine zwitterion <-> (S)-3-methyl-2-oxovalerate + L-glutamate  (intracellular)
   Genes: stu0590 or MetaCyc_GI6K_632_MONOMER

4. R07603 (MNXR60447_i), EC 1.2.4.4
   2 H(+) + (S)-3-methyl-2-oxovalerate + Thiamine diphosphate <-> CO(2) + 2-Methyl-1-hydroxybutyl-TPP  (intracellular)
   Genes: stu1048

5. R07604 (MNXR60448_i), EC 1.2.4.4
   H(+) + [Dihydrolipoyllysine-residue (2-methylpropanoyl)transferase] S-(2-methylbutanoyl)dihydrolipoyllysine + Thiamine diphosphate <-> 2-Methyl-1-hydroxybutyl-TPP + Enzyme N6-(lipoyl)lysine  (intracellular)
   Genes: stu1048

6. enzyme N6-(dihydrolipoyl)lysine:NAD+ oxidoreductase (MNXR60456_i), EC 1.8.1.4
   H(+) + NADH(2-) + Enzyme N6-(lipoyl)lysine <-> dihydrolipoylprotein + NAD(+)  (intracellular)
   Genes: stu1048 or stu1049 or stu1050 or stu1051

7. (S)-2-methylbutanoyl-CoA:enzyme N6-(dihydrolipoyl)lysine S-(2-methylbutanoyl)transferase (MNXR59455_i), EC 2.3.1.168
   dihydrolipoylprotein + 2-methylbutanoyl-CoA <-> CoA + [Dihydrolipoyllysine-residue (2-methylpropanoyl)transferase] S-(2-methylbutanoyl)dihydrolipoyllysine  (intracellular)
   Genes: stu1048

8. L-leucine:NAD+ oxidoreductase (deaminating) (MNXR5732_i), EC 1.4.1.9
   H(+) + NADH(2-) + NH4(+) + 4-methyl-2-oxopentanoate <-> L-leucine zwitterion + H2O + NAD(+)  (intracellular)
   Genes: stu0590

9. L-Leucine:2-oxoglutarate aminotransferase (MNXR31792_i), EC 2.6.1.42, 2.6.1.6, 2.6.1.67
   4-methyl-2-oxopentanoate + L-glutamate <-> L-leucine zwitterion + 2-oxoglutarate  (intracellular)
   Genes: stu0590 or MetaCyc_GI6K_632_MONOMER

10. L-Valine:2-oxoglutarate aminotransferase (MNXR32586_i), EC 2.6.1.42, 2.6.1.6
   3-methyl-2-oxobutanoate + L-glutamate <-> L-valine zwitterion + 2-oxoglutarate  (intracellular)
   Genes: stu0590 or stu1636 or MetaCyc_GI6K_632_MONOMER

11. L-3-amino-isobutanoate:2-oxoglutarate aminotransferase (MNXR30457_i), EC 2.6.1.22
   2-oxoglutarate + (S)-3-aminoisobutyric acid zwitterion <-> L-glutamate + (S)-methylmalonate semialdehyde  (intracellular)
   Genes: MetaCyc_GI6K_513_MONOMER

12. 3-Hydroxy-2-methylpropanoate:NAD+ oxidoreductase (MNXR2960_i), EC 1.1.1.31, 1.1.1.35
   3-hydroxy-2-isobutyrate + NAD(+) <-> H(+) + NADH(2-) + (S)-methylmalonate semialdehyde  (intracellular)

13. L-Valine:NAD+ oxidoreductase(deaminating) (MNXR14818_i), EC 1.4.1.23, 1.4.1.9
   H(+) + NADH(2-) + NH4(+) + 3-methyl-2-oxobutanoate <-> L-valine zwitterion + H2O + NAD(+)  (intracellular)
   Genes: stu0590 or stu1636

Genes: stu1048, stu1049, stu1050, stu1051, stu0577, stu0590, stu1636, MetaCyc_GI6K_632_MONOMER, MetaCyc_GI6K_513_MONOMER